Pyrimidine synthesis in Terrisporobacter nov ERR2221319
Subsystem of AGORA2 Terrisporobacter nov ERR2221319, a genome-scale metabolic model of Terrisporobacter nov ERR2221319, version 2.01. It holds 23 reactions and 17 genes.

1. Carbamoyl-Phosphate Synthase (Glutamine-Hydrolysing) (CBPS), EC 6.3.5.5
   2 ATP + L-glutamine + H2O + Bicarbonate => 2 ADP + Carbamoyl phosphate + L-glutamate + 2 H+ + phosphate  (cytosol)
   Genes: ERR2221319.contigs.RAST.CDS.396 and ERR2221319.contigs.RAST.CDS.397

2. aspartate carbamoyltransferase (ASPCT), EC 2.1.3.2
   L-aspartate + Carbamoyl phosphate => N-Carbamoyl-L-aspartate + H+ + phosphate  (cytosol)
   Genes: ERR2221319.contigs.RAST.CDS.314

3. Dihydroorotase (DHORTS), EC 3.5.2.3
   (S)-dihydroorotate + H2O <=> N-Carbamoyl-L-aspartate + H+  (cytosol)
   Genes: ERR2221319.contigs.RAST.CDS.1279

4. CTP Synthase (Glutamine) (CTPS2), EC 6.3.4.2
   ATP + L-glutamine + H2O + UTP => ADP + CTP + L-glutamate + 2 H+ + phosphate  (cytosol)
   Genes: ERR2221319.contigs.RAST.CDS.1909

5. dihydoorotic acid dehydrogenase (quinone8) (DHORD2), EC 1.3.5.2
   (S)-dihydroorotate + Ubiquinone-8 => Orotate + Ubiquinol-8  (cytosol)
   Genes: ERR2221319.contigs.RAST.CDS.313 and ERR2221319.contigs.RAST.CDS.312

6. Orotidine-5-phosphate pyrophosphate phosphoribosyltransferase (OROTPT), EC 2.4.2.10
   Orotate + 5-Phospho-alpha-D-ribose 1-diphosphate => Orotidine 5-phosphate + Diphosphate  (cytosol)
   Genes: ERR2221319.contigs.RAST.CDS.311

7. Orotidine-5-Phosphate Decarboxylase (OMPDC), EC 4.1.1.23
   H+ + Orotidine 5-phosphate => CO2 + UMP  (cytosol)
   Genes: ERR2221319.contigs.RAST.CDS.395

8. dihydroorotic acid (menaquinone-8) (DHORD5), EC 1.3.5.2
   (S)-dihydroorotate + Menaquinone 8 => Menaquinol 8 + Orotate  (cytosol)
   Genes: ERR2221319.contigs.RAST.CDS.313 and ERR2221319.contigs.RAST.CDS.312

9. Uridine Kinase (ATP:Uridine) (URIK1), EC 2.7.1.213, 2.7.1.48
   ATP + Uridine => ADP + H+ + UMP  (cytosol)
   Genes: ERR2221319.contigs.RAST.CDS.1152 or ERR2221319.contigs.RAST.CDS.1198

10. cytidine kinase (dCTP:Cytidine) (URIK10), EC 2.7.1.48
   Cytidine + dCTP => CMP + dCDP + H+  (cytosol)
   Genes: ERR2221319.contigs.RAST.CDS.1152

11. cytidine kinase (dUTP:Cytidine) (URIK11), EC 2.7.1.48
   Cytidine + dUTP => CMP + dUDP + H+  (cytosol)
   Genes: ERR2221319.contigs.RAST.CDS.1152

12. cytidine kinase (dATP:Cytidine) (URIK12), EC 2.7.1.48
   Cytidine + dATP => CMP + dADP + H+  (cytosol)
   Genes: ERR2221319.contigs.RAST.CDS.1152

13. cytidine kinase (dGTP:Cytidine) (URIK13), EC 2.7.1.48
   Cytidine + dGTP => CMP + dGDP + H+  (cytosol)
   Genes: ERR2221319.contigs.RAST.CDS.1152

14. cytidine kinase (dTTP:Cytidine) (URIK14), EC 2.7.1.48
   Cytidine + dTTP => CMP + dTDP + H+  (cytosol)
   Genes: ERR2221319.contigs.RAST.CDS.1152

15. uridine kinase (GTP:Uridine) (URIK2), EC 2.7.1.48
   GTP + Uridine => GDP + H+ + UMP  (cytosol)
   Genes: ERR2221319.contigs.RAST.CDS.1152 or ERR2221319.contigs.RAST.CDS.1198

16. uridine kinase (ITP:Uridine) (URIK3), EC 2.7.1.48
   ITP(3-) + Uridine => H+ + IDP(3-) + UMP  (cytosol)
   Genes: ERR2221319.contigs.RAST.CDS.1152 or ERR2221319.contigs.RAST.CDS.1198

17. uridine kinase (UTP:Uridine) (URIK4), EC 2.7.1.48
   Uridine + UTP => H+ + UDP + UMP  (cytosol)
   Genes: ERR2221319.contigs.RAST.CDS.1152

18. uridine kinase (dCTP:Uridine) (URIK5), EC 2.7.1.48
   dCTP + Uridine => dCDP + H+ + UMP  (cytosol)
   Genes: ERR2221319.contigs.RAST.CDS.1152

19. uridine kinase (dUTP:Uridine) (URIK6), EC 2.7.1.48
   dUTP + Uridine => dUDP + H+ + UMP  (cytosol)
   Genes: ERR2221319.contigs.RAST.CDS.1152

20. uridine kinase (dATP:Uridine) (URIK7), EC 2.7.1.48
   dATP + Uridine => dADP + H+ + UMP  (cytosol)
   Genes: ERR2221319.contigs.RAST.CDS.1152

21. uridine kinase (dGTP:Uridine) (URIK8), EC 2.7.1.48
   dGTP + Uridine => dGDP + H+ + UMP  (cytosol)
   Genes: ERR2221319.contigs.RAST.CDS.1152

22. uridine kinase (dTTP:Uridine) (URIK9), EC 2.7.1.48
   dTTP + Uridine => dTDP + H+ + UMP  (cytosol)
   Genes: ERR2221319.contigs.RAST.CDS.1152

23. yUMP synthetase (YUMPS), EC 4.2.1.70
   alpha-D-Ribose 5-phosphate + uracil <=> H2O + Pseudouridine 5-phosphate  (cytosol)
   Genes: ((ERR2221319.contigs.RAST.CDS.3382 or ERR2221319.contigs.RAST.CDS.160) and ERR2221319.contigs.RAST.CDS.2007) or (ERR2221319.contigs.RAST.CDS.3520 and unknown genes and ERR2221319.contigs.RAST.CDS.2182 and ERR2221319.contigs.RAST.CDS.1180 and unknown gene)